Pathway: Glycolysis / Gluconeogenesis - Cutibacterium acnes subsp. defendens ATCC 11828
KEGG pathway pad00010
Organism: Cutibacterium acnes subsp. defendens ATCC 11828 (Prokaryotes > Bacteria > Actinomycetota > Cutibacterium)
Derived from the reference map by orthology, which does not show that the pathway is active here.
Only part of this genome's gene assignments is listed here.
Class: Metabolism > Carbohydrate metabolism

Glycolysis (Embden-Meyerhof pathway), glucose => pyruvate (module M00001, complete in this genome)
1. alpha-D-Glucose => alpha-D-Glucose 6-phosphate. ATP + alpha-D-Glucose <=> ADP + alpha-D-Glucose 6-phosphate (R01786, EC 2.7.1.2). Catalysed by glucokinase: TIIST44_10835. Alternatively: Polyphosphate + alpha-D-Glucose <=> Polyphosphate + alpha-D-Glucose 6-phosphate (R02189, EC 2.7.1.63). Catalysed by polyphosphate glucokinase: TIIST44_03340.
2. alpha-D-Glucose 6-phosphate <=> D-Fructose 6-phosphate (R13199, EC 5.3.1.9). Catalysed by glucose-6-phosphate isomerase: pgi (TIIST44_03390).
3. D-Fructose 6-phosphate => D-Fructose 1,6-bisphosphate. ATP + D-Fructose 6-phosphate <=> ADP + D-Fructose 1,6-bisphosphate (R00756, EC 2.7.1.11). Catalysed by 6-phosphofructokinase 1: TIIST44_04140; 6-phosphofructokinase 2: TIIST44_05370; ATP-dependent phosphofructokinase / diphosphate-dependent phosphofructokinase: TIIST44_05090.
4. D-Fructose 1,6-bisphosphate <=> Glycerone phosphate + D-Glyceraldehyde 3-phosphate (R01068, EC 4.1.2.13). Catalysed by fructose-bisphosphate aldolase, class I: TIIST44_02895; fructose-bisphosphate aldolase, class II: TIIST44_02835.
5. Glycerone phosphate <=> D-Glyceraldehyde 3-phosphate. D-Glyceraldehyde 3-phosphate <=> Glycerone phosphate (R01015, EC 5.3.1.1). Catalysed by triosephosphate isomerase (TIM): tpiA (TIIST44_10385).
6. D-Glyceraldehyde 3-phosphate <=> 3-Phospho-D-glyceroyl phosphate. D-Glyceraldehyde 3-phosphate + Orthophosphate + NAD+ <=> 3-Phospho-D-glyceroyl phosphate + NADH + H+ (R01061, EC 1.2.1.12). Catalysed by glyceraldehyde 3-phosphate dehydrogenase (phosphorylating): TIIST44_10395.
7. 3-Phospho-D-glyceroyl phosphate <=> 3-Phospho-D-glycerate. ATP + 3-Phospho-D-glycerate <=> ADP + 3-Phospho-D-glyceroyl phosphate (R01512, EC 2.7.2.3). Catalysed by phosphoglycerate kinase: TIIST44_10390.
8. 3-Phospho-D-glycerate <=> 2-Phospho-D-glycerate. 2-Phospho-D-glycerate <=> 3-Phospho-D-glycerate (R01518, EC 5.4.2.11). Catalysed by 2,3-bisphosphoglycerate-dependent phosphoglycerate mutase: TIIST44_06535, TIIST44_10425.
9. 2-Phospho-D-glycerate <=> Phosphoenolpyruvate. 2-Phospho-D-glycerate <=> Phosphoenolpyruvate + H2O (R00658, EC 4.2.1.11). Catalysed by enolase 1/2/3: eno (TIIST44_07490).
10. Phosphoenolpyruvate => Pyruvate. ATP + Pyruvate <=> ADP + Phosphoenolpyruvate (R00200, EC 2.7.1.40). Catalysed by pyruvate kinase: TIIST44_10595.

Pyruvate oxidation, pyruvate => acetyl-CoA (module M00307, complete in this genome)
1. Pyruvate + Thiamin diphosphate => 2-(alpha-Hydroxyethyl)thiamine diphosphate. Pyruvate + Thiamin diphosphate <=> 2-(alpha-Hydroxyethyl)thiamine diphosphate + CO2 (R00014, EC 1.2.4.1). Catalysed by pyruvate dehydrogenase E1 component: aceE (TIIST44_09695).
2. 2-(alpha-Hydroxyethyl)thiamine diphosphate + Enzyme N6-(lipoyl)lysine <=> [Dihydrolipoyllysine-residue acetyltransferase] S-acetyldihydrolipoyllysine + Thiamin diphosphate (R03270, EC 1.2.4.1). Catalysed by pyruvate dehydrogenase E1 component: aceE.
3. [Dihydrolipoyllysine-residue acetyltransferase] S-acetyldihydrolipoyllysine <=> Acetyl-CoA + Enzyme N6-(dihydrolipoyl)lysine. Acetyl-CoA + Enzyme N6-(dihydrolipoyl)lysine <=> CoA + [Dihydrolipoyllysine-residue acetyltransferase] S-acetyldihydrolipoyllysine (R02569, EC 2.3.1.12). Catalysed by pyruvate dehydrogenase E2 component (dihydrolipoyllysine-residue acetyltransferase): TIIST44_10990.
- Alternative to steps 1-3: Pyruvate => Acetyl-CoA. Pyruvate + CoA + NAD+ <=> Acetyl-CoA + CO2 + NADH + H+ (R00209, EC 1.2.1.104). Catalysed by pyruvate dehydrogenase E1 component: aceE; dihydrolipoyl dehydrogenase: TIIST44_08480; pyruvate dehydrogenase E2 component (dihydrolipoyllysine-residue acetyltransferase): TIIST44_10990. Alternatively: 2 Reduced ferredoxin + Acetyl-CoA + CO2 + 2 H+ <=> 2 Oxidized ferredoxin + Pyruvate + CoA (R01196, EC 1.2.7.1, 1.2.7.11). Catalysed by 2-oxoglutarate/2-oxoacid ferredoxin oxidoreductase subunit alpha: TIIST44_02310; 2-oxoglutarate/2-oxoacid ferredoxin oxidoreductase subunit beta: TIIST44_02315; pyruvate-ferredoxin/flavodoxin oxidoreductase: TIIST44_05460. Alternatively: Pyruvate + CoA + Oxidized flavodoxin <=> Acetyl-CoA + CO2 + Reduced flavodoxin (R10866, EC 1.2.8.1). Catalysed by pyruvate-ferredoxin/flavodoxin oxidoreductase: TIIST44_05460.
4. Enzyme N6-(dihydrolipoyl)lysine <=> Enzyme N6-(lipoyl)lysine. Enzyme N6-(dihydrolipoyl)lysine + NAD+ <=> Enzyme N6-(lipoyl)lysine + NADH + H+ (R07618, EC 1.8.1.4). Catalysed by dihydrolipoyl dehydrogenase: TIIST44_08480.

Further reactions
- alpha-D-Glucose <=> beta-D-Glucose (R01602, EC 5.1.3.3). Catalysed by aldose 1-epimerase: TIIST44_09555.
- beta-D-Glucose => beta-D-Glucose 6-phosphate. ATP + beta-D-Glucose <=> ADP + beta-D-Glucose 6-phosphate (R01600, EC 2.7.1.2). Catalysed by glucokinase: TIIST44_10835.
- beta-D-Glucose => beta-D-Glucose 6-phosphate. Polyphosphate + beta-D-Glucose <=> Polyphosphate + beta-D-Glucose 6-phosphate (R02187, EC 2.7.1.63). Catalysed by polyphosphate glucokinase: TIIST44_03340.
- alpha-D-Glucose 6-phosphate <=> beta-D-Glucose 6-phosphate (R02739, EC 5.1.3.15, 5.3.1.9). Catalysed by glucose-6-phosphate 1-epimerase: TIIST44_03035; glucose-6-phosphate isomerase: pgi.
- alpha-D-Glucose 6-phosphate <=> beta-D-Fructose 6-phosphate (R02740, EC 5.3.1.9). Catalysed by glucose-6-phosphate isomerase: pgi.
- D-Fructose 6-phosphate <=> D-Fructose 1,6-bisphosphate. Diphosphate + D-Fructose 6-phosphate <=> Orthophosphate + D-Fructose 1,6-bisphosphate (R00764, EC 2.7.1.90). Catalysed by diphosphate-dependent phosphofructokinase: TIIST44_09180; ATP-dependent phosphofructokinase / diphosphate-dependent phosphofructokinase: TIIST44_05090.
- Pyruvate <=> Phosphoenolpyruvate. ATP + Pyruvate + Orthophosphate <=> AMP + Phosphoenolpyruvate + Diphosphate (R00206, EC 2.7.9.1). Catalysed by pyruvate, orthophosphate dikinase: TIIST44_03015.
- (S)-Lactate <=> Pyruvate. (S)-Lactate + NAD+ <=> Pyruvate + NADH + H+ (R00703, EC 1.1.1.27). Catalysed by L-lactate dehydrogenase: TIIST44_02555, TIIST44_04665, TIIST44_10215.
- Ethanol <=> Acetaldehyde. Ethanol + NADP+ <=> Acetaldehyde + NADPH + H+ (R00746, EC 1.1.1.2). Catalysed by alcohol dehydrogenase (NADP+): TIIST44_09265.
- D-Glucose 1-phosphate <=> alpha-D-Glucose 6-phosphate (R00959, EC 5.4.2.2). Catalysed by phosphoglucomutase: TIIST44_09115.
- D-Glucose => alpha-D-Glucose 6-phosphate. Protein N(pi)-phospho-L-histidine + D-Glucose <=> Protein histidine + alpha-D-Glucose 6-phosphate (R02738, EC 2.7.1.199). Catalysed by sugar PTS system EIIA component: TIIST44_06160, TIIST44_11085; glucose PTS system EIICB or EIICBA component: TIIST44_06165.
- Salicin => Salicin 6-phosphate. Protein N(pi)-phospho-L-histidine + Salicin <=> Protein histidine + Salicin 6-phosphate (R04394, EC 2.7.1.-). Catalysed by sugar PTS system EIIA component: TIIST44_06160, TIIST44_11085.
- Salicin 6-phosphate => beta-D-Glucose 6-phosphate. Salicin 6-phosphate + H2O <=> Salicyl alcohol + beta-D-Glucose 6-phosphate (R05134, EC 3.2.1.86). Catalysed by 6-phospho-beta-glucosidase: TIIST44_04930; 6-phospho-beta-glucosidase: TIIST44_08915.
- Arbutin => Arbutin 6-phosphate. Protein N(pi)-phospho-L-histidine + Arbutin <=> Protein histidine + Arbutin 6-phosphate (R05132, EC 2.7.1.-). Catalysed by sugar PTS system EIIA component: TIIST44_06160, TIIST44_11085.
- Arbutin 6-phosphate => beta-D-Glucose 6-phosphate. Arbutin 6-phosphate + H2O <=> Hydroquinone + beta-D-Glucose 6-phosphate (R05133, EC 3.2.1.86). Catalysed by 6-phospho-beta-glucosidase: TIIST44_04930; 6-phospho-beta-glucosidase: TIIST44_08915.

Modules complete in this genome
- Glycolysis, core module involving three-carbon compounds (M00002)
- Glycolysis (Embden-Meyerhof pathway), glucose => pyruvate (M00001)
- Pyruvate oxidation, pyruvate => acetyl-CoA (M00307)
